Membrane Lipid Metabolism in Delftia acidovorans SPH 1
Subsystem of EMBL GEMs Delftia acidovorans SPH 1, a genome-scale metabolic model of Delftia acidovorans SPH 1. It holds 54 reactions and 47 genes.
The model file names no subsystems; reactions are grouped by the subsystem or pathway that their identifiers have in BiGG, VMH, KEGG or MetaCyc, so a group may be only a fragment of its pathway.

reaction | equation | compartment | EC | gene rule | PMID
Acyl-CoA dehydrogenase (butanoyl-CoA) | Butanoyl-CoA + FAD <=> Crotonoyl-CoA + FADH2 | cytosol | 1.3.99.3 | WP_012202115.1 or WP_012202137.1 or WP_012203096.1 or WP_012203267.1 or WP_012203325.1 or WP_012203326.1 or WP_012204313.1 or WP_012206271.1 or WP_012207782.1 | -
3-hydroxyacyl-CoA dehydratase (3-hydroxybutanoyl-CoA) | (S)-3-Hydroxybutanoyl-CoA <=> Crotonoyl-CoA + H2O | cytosol | 4.2.1.55 | WP_012202014.1 or WP_012202030.1 or WP_012202734.1 or WP_012203269.1 or WP_012203459.1 or WP_012203685.1 or WP_012205151.1 | -
Acyl-CoA dehydrogenase (hexanoyl-CoA) | FAD + Hexanoyl-CoA (n-C6:0CoA) <=> FADH2 + Trans-Hex-2-enoyl-CoA | cytosol | 1.3.99.3 | WP_012202115.1 or WP_012202137.1 or WP_012203096.1 or WP_012203267.1 or WP_012203325.1 or WP_012203326.1 or WP_012204313.1 or WP_012206271.1 or WP_012207782.1 | -
3-hydroxyacyl-CoA dehydratase (3-hydroxyhexanoyl-CoA) | (S)-3-Hydroxyhexanoyl-CoA <=> H2O + Trans-Hex-2-enoyl-CoA | cytosol | 4.2.1.74 | WP_012202014.1 or WP_012202030.1 or WP_012202734.1 or WP_012203269.1 or WP_012203459.1 or WP_012203685.1 or WP_012204616.1 or WP_012206628.1 | -
Acyl-CoA dehydrogenase (octanoyl-CoA) | FAD + Octanoyl-CoA (n-C8:0CoA) <=> FADH2 + Trans-Oct-2-enoyl-CoA | cytosol | 1.3.99.3 | WP_012202115.1 or WP_012202137.1 or WP_012203096.1 or WP_012203267.1 or WP_012203325.1 or WP_012203326.1 or WP_012204313.1 or WP_012206271.1 | -
3-hydroxyacyl-CoA dehydratase (3-hydroxyoctanoyl-CoA) | (S)-3-Hydroxyoctanoyl-CoA <=> H2O + Trans-Oct-2-enoyl-CoA | cytosol | 4.2.1.74 | WP_012202014.1 or WP_012202030.1 or WP_012202734.1 or WP_012203269.1 or WP_012203459.1 or WP_012203685.1 or WP_012204616.1 or WP_012206628.1 | -
Acyl-CoA dehydrogenase (dodecanoyl-CoA) | Dodecanoyl-CoA (n-C12:0CoA) + FAD => Trans-Dodec-2-enoyl-CoA + FADH2 | cytosol | 1.3.99.3 | WP_012202115.1 or WP_012202137.1 or WP_012203096.1 or WP_012203267.1 or WP_012203325.1 or WP_012203326.1 or WP_012204313.1 or WP_012206271.1 | -
3-hydroxyacyl-CoA dehydratase (3-hydroxydodecanoyl-CoA) | (S)-3-Hydroxydodecanoyl-CoA <=> Trans-Dodec-2-enoyl-CoA + H2O | cytosol | 4.2.1.74 | WP_012202014.1 or WP_012202030.1 or WP_012202734.1 or WP_012203269.1 or WP_012203459.1 or WP_012203685.1 | -
Acyl-CoA dehydrogenase (tetradecanoyl-CoA) | FAD + Tetradecanoyl-CoA (n-C14:0CoA) <=> FADH2 + Trans-Tetradec-2-enoyl-CoA | cytosol | 1.3.99.3 | WP_012202115.1 or WP_012202137.1 or WP_012203096.1 or WP_012203267.1 or WP_012203325.1 or WP_012203326.1 or WP_012204313.1 or WP_012206271.1 | -
3-cis-2-trans-enoyl-CoA isomerase | Tetradecenoyl-CoA (n-C14:1CoA) <=> Trans-Tetradec-2-enoyl-CoA | cytosol | 5.3.3.8 | WP_012202030.1 or WP_012202734.1 or WP_012203685.1 or WP_012205659.1 | -
3-hydroxyacyl-CoA dehydratase (3-hydroxytetradecanoyl-CoA) | (S)-3-Hydroxytetradecanoyl-CoA <=> H2O + Trans-Tetradec-2-enoyl-CoA | cytosol | 4.2.1.74 | WP_012202014.1 or WP_012202030.1 or WP_012202734.1 or WP_012203269.1 or WP_012203459.1 or WP_012203685.1 or WP_012204616.1 or WP_012206628.1 | -
Acyl-CoA dehydrogenase (octadecanoyl-CoA) | FAD + Stearoyl-CoA (n-C18:0CoA) <=> FADH2 + Trans-Octadec-2-enoyl-CoA | cytosol | - | WP_012202115.1 or WP_012202137.1 or WP_012203096.1 or WP_012203267.1 or WP_012203325.1 or WP_012203326.1 or WP_012204313.1 or WP_012206271.1 | -
3-cis-2-trans-enoyl-CoA isomerase | Octadecenoyl-CoA (n-C18:1CoA) <=> Trans-Octadec-2-enoyl-CoA | cytosol | 5.3.3.8 | WP_012202030.1 or WP_012202734.1 or WP_012203685.1 or WP_012205659.1 | -
3-hydroxyacyl-CoA dehydratase (3-hydroxyoctadecanoyl-CoA) | (S)-3-Hydroxyoctadecanoyl-CoA <=> H2O + Trans-Octadec-2-enoyl-CoA | cytosol | 4.2.1.134 | WP_012202014.1 or WP_012202030.1 or WP_012202734.1 or WP_012203685.1 | -
3-cis-2-trans-enoyl-CoA isomerase | Hexadecenoyl-CoA (n-C16:1CoA) <=> Trans-Hexadec-2-enoyl-CoA | cytosol | 5.3.3.8 | WP_012202030.1 or WP_012202734.1 or WP_012203685.1 or WP_012205659.1 | -
Acyl-CoA dehydrogenase (hexadecanoyl-CoA) | FAD + Palmitoyl-CoA (n-C16:0CoA) <=> FADH2 + Trans-Hexadec-2-enoyl-CoA | cytosol | 1.3.99.3 | WP_012202115.1 or WP_012202137.1 or WP_012203096.1 or WP_012203267.1 or WP_012203325.1 or WP_012203326.1 or WP_012204313.1 or WP_012206271.1 | -
3-hydroxyacyl-CoA dehydratase (3-hydroxyhexadecanoyl-CoA) | (S)-3-Hydroxyhexadecanoyl-CoA <=> H2O + Trans-Hexadec-2-enoyl-CoA | cytosol | 4.2.1.74 | WP_012202014.1 or WP_012202030.1 or WP_012202734.1 or WP_012203269.1 or WP_012203459.1 or WP_012203685.1 or WP_012204616.1 or WP_012206628.1 | -
Acetyl-CoA C-acetyltransferase | 2 Acetyl-CoA <=> Acetoacetyl-CoA + CoA | cytosol | 2.3.1.9 | WP_012201965.1 or WP_012202116.1 or WP_012202627.1 or WP_012203270.1 or WP_012203324.1 or WP_012205435.1 or WP_012206402.1 or WP_012207361.1 | -
3-hydroxyacyl-CoA dehydrogenase (acetoacetyl-CoA) | Acetoacetyl-CoA + H+ + NADH <=> (S)-3-Hydroxybutanoyl-CoA + NAD+ | cytosol | 1.1.1.35 | WP_012202014.1 or WP_012203129.1 or WP_012203269.1 | -
3-hydroxyacyl-CoA dehydrogenase (acetoacetyl-CoA) | (S)-3-Hydroxybutanoyl-CoA + NAD+ => Acetoacetyl-CoA + H+ + NADH | cytosol | 1.1.1.35 | WP_012202014.1 or WP_012205151.1 or WP_012205659.1 or WP_012206543.1 | -
3-ketoacyl-CoA thiolase | Acetoacetyl-CoA + CoA => 2 Acetyl-CoA | cytosol | 2.3.1.9 | WP_012202627.1 or WP_012206616.1 or WP_012207785.1 | -
Acetyl-CoA C-acyltransferase (butanoyl-CoA) (r) | Acetyl-CoA + Butanoyl-CoA <=> 3-Oxohexanoyl-CoA + CoA | cytosol | 2.3.1.9 | WP_012201965.1 or WP_012202627.1 or WP_012203270.1 or WP_012206402.1 | -
3-hydroxyacyl-CoA dehydrogenase (3-oxohexanoyl-CoA) | 3-Oxohexanoyl-CoA + H+ + NADH <=> (S)-3-Hydroxyhexanoyl-CoA + NAD+ | cytosol | 1.1.1.35 | WP_012202014.1 or WP_012203129.1 or WP_012203269.1 | -
3-hydroxyacyl-CoA dehydrogenase (3-oxohexanoyl-CoA) | (S)-3-Hydroxyhexanoyl-CoA + NAD+ => 3-Oxohexanoyl-CoA + H+ + NADH | cytosol | 1.1.1.35 | WP_012202014.1 or WP_012205659.1 or WP_012206543.1 | -
Acetyl-CoA C-acyltransferase (hexanoyl-CoA) (r) | Acetyl-CoA + Hexanoyl-CoA (n-C6:0CoA) <=> 3-Oxooctanoyl-CoA + CoA | cytosol | 2.3.1.9 | WP_012201965.1 or WP_012202627.1 or WP_012203270.1 or WP_012206402.1 | -
3-hydroxyacyl-CoA dehydrogenase (3-oxooctanoyl-CoA) | 3-Oxooctanoyl-CoA + H+ + NADH <=> (S)-3-Hydroxyoctanoyl-CoA + NAD+ | cytosol | 1.1.1.35 | WP_012202014.1 or WP_012203129.1 or WP_012203269.1 | -
3-hydroxyacyl-CoA dehydrogenase (3-oxooctanoyl-CoA) | (S)-3-Hydroxyoctanoyl-CoA + NAD+ => 3-Oxooctanoyl-CoA + H+ + NADH | cytosol | 1.1.1.35 | WP_012202014.1 or WP_012205659.1 or WP_012206543.1 | -
Acetyl-CoA C-acyltransferase (octanoyl-CoA) (r) | Acetyl-CoA + Octanoyl-CoA (n-C8:0CoA) <=> 3-Oxodecanoyl-CoA + CoA | cytosol | 2.3.1.9 | WP_012201965.1 or WP_012202627.1 or WP_012203270.1 or WP_012206402.1 | -
3-hydroxyacyl-CoA dehydrogenase (3-oxodecanoyl-CoA) | 3-Oxodecanoyl-CoA + H+ + NADH <=> (S)-3-Hydroxydecanoyl-CoA + NAD+ | cytosol | 1.1.1.35 | WP_012202014.1 or WP_012203129.1 or WP_012203269.1 | -
3-hydroxyacyl-CoA dehydratase (3-hydroxydecanoyl-CoA) | (S)-3-Hydroxydecanoyl-CoA <=> Trans-Dec-2-enoyl-CoA + H2O | cytosol | 4.2.1.74 | WP_012202014.1 or WP_012202030.1 or WP_012202734.1 or WP_012203269.1 or WP_012203459.1 or WP_012203685.1 or WP_012204616.1 or WP_012206628.1 | -
Acyl-CoA dehydrogenase (decanoyl-CoA) | Decanoyl-CoA (n-C10:0CoA) + FAD <=> Trans-Dec-2-enoyl-CoA + FADH2 | cytosol | 1.3.99.3 | WP_012202115.1 or WP_012202137.1 or WP_012203096.1 or WP_012203267.1 or WP_012203325.1 or WP_012203326.1 or WP_012204313.1 or WP_012206271.1 | -
3-hydroxyacyl-CoA dehydrogenase (3-oxodecanoyl-CoA) | (S)-3-Hydroxydecanoyl-CoA + NAD+ => 3-Oxodecanoyl-CoA + H+ + NADH | cytosol | 1.1.1.35 | WP_012202014.1 or WP_012205659.1 or WP_012206543.1 | -
Acetyl-CoA C-acyltransferase (dodecanoyl-CoA) (r) | Acetyl-CoA + Dodecanoyl-CoA (n-C12:0CoA) <=> 3-Oxotetradecanoyl-CoA + CoA | cytosol | 2.3.1.9 | WP_012201965.1 or WP_012202627.1 or WP_012203270.1 or WP_012206402.1 | -
3-hydroxyacyl-CoA dehydrogenase (3-oxotetradecanoyl-CoA) | 3-Oxotetradecanoyl-CoA + H+ + NADH <=> (S)-3-Hydroxytetradecanoyl-CoA + NAD+ | cytosol | 1.1.1.35 | WP_012202014.1 or WP_012203129.1 or WP_012203269.1 | -
3-hydroxyacyl-CoA dehydrogenase (3-oxotetradecanoyl-CoA) | (S)-3-Hydroxytetradecanoyl-CoA + NAD+ => 3-Oxotetradecanoyl-CoA + H+ + NADH | cytosol | 1.1.1.35 | WP_012202014.1 or WP_012205659.1 or WP_012206543.1 | -
Acetyl-CoA C-acyltransferase (tetradecanoyl-CoA) (r) | Acetyl-CoA + Tetradecanoyl-CoA (n-C14:0CoA) <=> 3-Oxohexadecanoyl-CoA + CoA | cytosol | 2.3.1.9 | WP_012201965.1 or WP_012202627.1 or WP_012203270.1 or WP_012206402.1 | -
3-hydroxyacyl-CoA dehydrogenase (3-oxohexadecanoyl-CoA) | 3-Oxohexadecanoyl-CoA + H+ + NADH <=> (S)-3-Hydroxyhexadecanoyl-CoA + NAD+ | cytosol | 1.1.1.35 | WP_012202014.1 or WP_012203129.1 or WP_012203269.1 | -
3-hydroxyacyl-CoA dehydrogenase (3-oxohexadecanoyl-CoA) | (S)-3-Hydroxyhexadecanoyl-CoA + NAD+ => 3-Oxohexadecanoyl-CoA + H+ + NADH | cytosol | 1.1.1.35 | WP_012202014.1 or WP_012205659.1 or WP_012206543.1 | -
Acetyl-CoA acyltransferase (hexadecanoyl-CoA), (r) | 3-Oxooctadecanoyl-CoA + CoA <=> Acetyl-CoA + Palmitoyl-CoA (n-C16:0CoA) | cytosol | - | WP_012201965.1 or WP_012202627.1 | -
Acetyl-CoA carboxylase | Acetyl-CoA + ATP + Bicarbonate => ADP + H+ + Malonyl-CoA + Phosphate | cytosol | 6.4.1.2 | (WP_012203026.1 and WP_012205581.1) or (WP_012203424.1 and WP_012203425.1 and WP_012204428.1 and WP_012207044.1) | -
Malonyl-CoA-ACP transacylase | Acyl carrier protein + Malonyl-CoA <=> CoA + Malonyl-[acyl-carrier protein] | cytosol | 2.3.1.86 | WP_043782712.1 or (WP_003058049.1 and WP_043782712.1) | -
Fatty acid biosynthesis (n-C12:0) | Acetoacetyl-ACP + 14 H+ + 4 Malonyl-[acyl-carrier protein] + 10 NADPH => 4 Acyl carrier protein + 4 CO2 + Dodecanoyl-ACP (n-C12:0ACP) + 5 H2O + 10 NADP+ | cytosol | - | (WP_012203203.1 and WP_012204820.1 and WP_012207067.1 and WP_012207068.1) or (WP_012204820.1 and WP_012206736.1 and WP_012207067.1 and WP_012207068.1) | -
Acetyl-CoA ACP transacylase | Acyl carrier protein + Acetyl-CoA <=> Acetyl-ACP + CoA | cytosol | 2.3.1.86 | WP_012202546.1 or WP_012203204.1 or WP_012207067.1 or WP_012207070.1 or (WP_003058049.1 and WP_012207070.1) | -
Beta-ketoacyl-ACP synthase | Acetyl-ACP + H+ + Malonyl-[acyl-carrier protein] => Acyl carrier protein + Acetoacetyl-ACP + CO2 | cytosol | 2.3.1.86 | WP_012202546.1 or WP_012203204.1 or WP_012207067.1 or WP_012207070.1 | -
Fatty acid biosynthesis (n-C14:0) | Acetoacetyl-ACP + 17 H+ + 5 Malonyl-[acyl-carrier protein] + 12 NADPH => 5 Acyl carrier protein + 5 CO2 + 6 H2O + Myristoyl-ACP (n-C14:0ACP) + 12 NADP+ | cytosol | - | (WP_012203203.1 and WP_012204820.1 and WP_012207067.1 and WP_012207068.1) or (WP_012204820.1 and WP_012206736.1 and WP_012207067.1 and WP_012207068.1) | -
Fatty acid biosynthesis (n-C16:0) | Acetoacetyl-ACP + 20 H+ + 6 Malonyl-[acyl-carrier protein] + 14 NADPH => 6 Acyl carrier protein + 6 CO2 + 7 H2O + 14 NADP+ + Palmitoyl-ACP (n-C16:0ACP) | cytosol | - | (WP_012203203.1 and WP_012204820.1 and WP_012207067.1 and WP_012207068.1) or (WP_012204820.1 and WP_012206736.1 and WP_012207067.1 and WP_012207068.1) | -
3-hydroxy-myristoyl-ACP synthesis | Dodecanoyl-ACP (n-C12:0ACP) + 2 H+ + Malonyl-[acyl-carrier protein] + NADPH => (R)-3-Hydroxytetradecanoyl-[acyl-carrier protein] + Acyl carrier protein + CO2 + NADP+ | cytosol | - | WP_012207067.1 and WP_012207068.1 | -
Beta-ketoacyl-ACP synthase (2) | Acetyl-CoA + H+ + Malonyl-[acyl-carrier protein] => Acetoacetyl-ACP + CO2 + CoA | cytosol | 2.3.1.180 | WP_012202546.1 or WP_012207067.1 or WP_012207070.1 | -
Malonyl-ACP decarboxylase | H+ + Malonyl-[acyl-carrier protein] => Acetyl-ACP + CO2 | cytosol | 4.1.1.87 | WP_012202546.1 or WP_012203204.1 or WP_012207067.1 or WP_012207070.1 | -
Acetyl-CoA C-acyltransferase (decanoyl-CoA) (r) | 3-Oxododecanoyl-CoA + CoA => Acetyl-CoA + Decanoyl-CoA (n-C10:0CoA) | cytosol | 2.3.1.9 | WP_012201965.1 or WP_012202627.1 or WP_012203270.1 or WP_012206402.1 | -
3-hydroxyacyl-CoA dehydrogenase (3-oxododecanoyl-CoA) | 3-Oxododecanoyl-CoA + H+ + NADH <=> (S)-3-Hydroxydodecanoyl-CoA + NAD+ | cytosol | 1.1.1.35 | WP_012202014.1 or WP_012203129.1 or WP_012203269.1 | -
3-hydroxyacyl-CoA dehydrogenase (3-oxododecanoyl-CoA) | (S)-3-Hydroxydodecanoyl-CoA + NAD+ => 3-Oxododecanoyl-CoA + H+ + NADH | cytosol | 1.1.1.35 | WP_012202014.1 or WP_012205659.1 or WP_012206543.1 | -
3-hydroxyacyl-CoA dehydrogenase (3-oxooctadecanoyl-CoA), peroxisomal | 3-Oxooctadecanoyl-CoA + H+ + NADH <=> (S)-3-Hydroxyoctadecanoyl-CoA + NAD+ | cytosol | 1.1.1.35 | WP_012202014.1 or WP_012203129.1 | -
3-hydroxyacyl-CoA dehydrogenase (3-oxooctadecanoyl-CoA) | (S)-3-Hydroxyoctadecanoyl-CoA + NAD+ => 3-Oxooctadecanoyl-CoA + H+ + NADH | cytosol | 1.1.1.35 | WP_012202014.1 or WP_012205659.1 | -